One subsystem of 2014_09_30_model_FIRST_GENERAL (marichards/methanococcus), a genome-scale metabolic model of an organism or community that the file does not name: 19 reactions and 17 genes.
The model file names no subsystems; reactions are grouped by the subsystem or pathway that their identifiers have in BiGG, VMH, KEGG or MetaCyc, so a group may be only a fragment of its pathway.

reaction | equation | compartment | EC | gene rule | PMID
L-Aspartate:2-oxoglutarate aminotransferase | Oxaloacetate + Pretyrosine <=> L-Aspartate + Prephenate | cytosol | 2.6.1.57, 2.6.1.78 | mmp1072 or mmp1527 | -
Prephenate hydro-lyase (decarboxylating) | H + Prephenate => CO2 + H2O + Phenylpyruvate | cytosol | 4.2.1.51, 4.2.1.91 | mmp1528 | -
Prephenate:NADP+ oxidoreductase(decarboxylating) | NADP + Prephenate => CO2 + NADPH + p-hydroxyphenylpyruvate | cytosol | 1.3.1.13, 1.3.1.43 | mmp1514 | -
Prephenate:NAD+ oxidoreductase(decarboxylating) | NAD + Prephenate => CO2 + NADH + p-hydroxyphenylpyruvate | cytosol | 1.3.1.12, 1.3.1.43, 1.3.1.52 | mmp1514 | -
ATP:shikimate 3-phosphotransferase | ATP + Shikimate <=> ADP + 3-phosphoshikimate | cytosol | 2.7.1.71 | mmp0320 | -
Phosphoenolpyruvate:3-phosphoshikimate | Phosphoenolpyruvate + 3-phosphoshikimate <=> H + Phosphate + 5-O-1-Carboxyvinyl-3-phosphoshikimate | cytosol | 2.5.1.19 | mmp1205 | -
5-O-(1-Carboxyvinyl)-3-phosphoshikimate phosphate-lyase | 5-O-1-Carboxyvinyl-3-phosphoshikimate => H + Phosphate + Chorismate | cytosol | 4.2.3.5 | mmp1333 | -
Chorismate pyruvate-lyase (amino-accepting) | NH3 + Chorismate => H + H2O + Pyruvate + Anthranilate | cytosol | 4.1.3.27 | mmp1006 and mmp1005 | -
N-(5-Phospho-D-ribosyl)anthranilate:pyrophosphate | PRPP + Anthranilate => PPi + N-5-phosphoribosyl-anthranilate | cytosol | 2.4.2.18 | mmp1007 | -
N-(5-Phospho-beta-D-ribosyl)anthranilate ketol-isomerase | N-5-phosphoribosyl-anthranilate <=> 1-2-carboxyphenylamino-1-deoxyribulose_5-phosphate | cytosol | 5.3.1.24 | mmp1004 | -
1-(2-Carboxyphenylamino)-1-deoxy-D-ribulose-5-phosphate | H + 1-2-carboxyphenylamino-1-deoxyribulose_5-phosphate => CO2 + H2O + Indoleglycerol_phosphate | cytosol | 4.1.1.48 | mmp1008 | -
(1S,2R)-1-C-(indol-3-yl)glycerol 3-phosphate | Indoleglycerol_phosphate <=> Glyceraldehyde3-phosphate + indol | cytosol | 4.1.2.8, 4.2.1.20 | mmp1002 and mmp1003 | -
L-Serine hydro-lyase (adding indoleglycerol-phosphate) | L-Serine + indol => H2O + L-Tryptophan | cytosol | 4.2.1.20 | mmp1002 and mmp1003 | -
Chorismate pyruvate-lyase (amino-accepting) | L-Glutamine + Chorismate => H + L-Glutamate + Pyruvate + Anthranilate | cytosol | 4.1.3.27 | mmp1006 and mmp1005 | -
Chorismate pyruvatemutase | Chorismate => Prephenate | cytosol | 5.4.99.5 | - | -
Shikimate:NADP+ 5-oxidoreductase | NADP + Shikimate <=> H + NADPH + 3-Dehydroshikimate | cytosol | 1.1.1.25, 1.1.1.282 | mmp0936 | -
Phosphoenolpyruvate:D-erythrose-4-phosphate | H2O + Phosphoenolpyruvate + D-Erythrose4-phosphate => H + DAHP + Phosphate | cytosol | 2.5.1.54, 4.1.2.15 | mmp1528 | -
2-Dehydro-3-deoxy-D-arabino-heptonate 7-phosphate phosphate-lyase | DAHP => H + 5-Dehydroquinate + Phosphate | cytosol | 4.2.3.4, 4.6.1.3 | mmp0006 | -
3-Dehydroquinate hydro-lyase | 5-Dehydroquinate => H2O + 3-Dehydroshikimate | cytosol | 4.2.1.10 | mmp1394 | -

Subsystem: Phenylalanine, tyrosine and tryptophan biosynthesis